1262870.0 (lanl/friendlyNets): Reactions with no subsystem
Organism: Dialister sp. CAG:486
172 reactions and 150 genes.

1. FACOAL160(ISO), EC 6.2.1.3
   CoA + fa6 + ATP -> AMP + fa6coa + PPi  (cytosol)
   Genes: CDA50515.1 or CDA47259.1

2. [Acyl-carrier-protein] acetyltransferase
   Myristoyl-ACP + CoA <-> Myristoyl-CoA + ACP  (cytosol)
   Genes: CDA50419.1

3. stearyl-ACP:[acyl-carrier-protein] transferase, EC 2.3.1.3
   Octodecanoyl-ACP + CoA + H+ <-> strcoa + ACP  (cytosol)
   Genes: CDA50419.1

4. acyl-[acyl-carrier-protein] synthetase  (n-C16:1), EC 6.2.1.20
   hexadecenoate + ATP + ACP -> Hexadecenoyl-ACP + PPi + AMP + 2 H+  (cytosol)
   Genes: CDA50417.1

5. laurate-[acyl-carrier-protein] ligase, EC 6.2.1.20
   ddca + ATP + ACP -> PPi + AMP + H+ + Dodecanoyl-ACP  (cytosol)
   Genes: CDA50417.1

6. glycerol-3-phosphate acyltransferase (C12:0), EC 2.3.1.15
   Glycerol-3-phosphate + Dodecanoyl-ACP -> 1-dodecanoyl-sn-glycerol 3-phosphate + ACP  (cytosol)
   Genes: CDA50417.1

7. acyl-[acyl-carrier-protein] synthetase  (n-C14:1), EC 6.2.1.20
   tetradecenoate + ATP + ACP -> PPi + AMP + 2 H+ + Tetradecenoyl-ACP  (cytosol)
   Genes: CDA50417.1

8. glycerol-3-phosphate acyltransferase (C14:1), EC 2.3.1.15
   Tetradecenoyl-ACP + 2 H+ + Glycerol-3-phosphate -> 1-tetradec-7-enoyl-sn-glycerol 3-phosphate + ACP  (cytosol)
   Genes: CDA50417.1

9. biomass
   0.00280616 Heme + 0.00280616 Siroheme + 0.0311453 Phosphatidylglycerol dioctadecanoyl + 0.00280616 Sulfate + 0.00280616 Mn2+ + 0.0250106 core oligosaccharide lipid A + 0.00280616 2-Demethylmenaquinone 8 + 0.00280616 Ca2+ + 0.0311453 Stearoylcardiolipin (B. subtilis) + 0.00280616 Calomide + 0.00280616 Tetrahydrofolate + 0.00280616 Ubiquinone-8 + 0.00280616 Fe2+ + 0.0250106 Peptidoglycan polymer (n subunits) + 0.00280616 Menaquinone 8 + 0.00280616 Riboflavin + 0.00280616 NAD + 40.1102 ATP + 0.219088 L-Glutamate + 0.0908319 UTP + 0.00280616 FMN + 0.00280616 Spermidine + 0.00280616 CoA + 0.0311453 phosphatidylethanolamine dioctadecanoyl + 0.427934 L-Alanine + DNA replication + 0.00280616 Zn2+ + 0.211073 L-Threonine + 0.00280616 10-Formyltetrahydrofolate + 0.00280616 Pyridoxal phosphate + 0.00280616 BIOT + 0.00280616 ACP + 0.246697 L-Arginine + 0.00280616 S-Adenosyl-L-methionine + 0.0157642 TTP + Protein biosynthesis + 0.135407 GTP + 0.375389 L-Leucine + 0.00280616 GSH + 0.00280616 Co2+ + 0.00280616 Cu2+ + 0.200831 L-Aspartate + 0.184355 L-Proline + 0.0841036 CTP + 0.241799 L-Isoleucine + 0.219088 L-Glutamine + 0.00280616 NADP + 0.00280616 5-Methyltetrahydrofolate + 0.50987 Glycine + 0.154519 L-Phenylalanine + RNA transcription + 0.00280616 Putrescine + 0.0162769 dCTP + 0.200831 L-Asparagine + 0.127801 L-Methionine + 0.00280616 UDP-N-acetylglucosamine + 0.0157642 dATP + 0.00280616 Cl- + 0.352233 L-Valine + 0.0250106 Bactoprenyl diphosphate + 0.120677 L-Tyrosine + 0.0472019 L-Tryptophan + 0.0162769 dGTP + 0.00280616 fe3 + 0.0761465 L-Cysteine + 0.00280616 TPP + 0.0792636 L-Histidine + 35.5403 H2O + 0.00280616 FAD + 0.179456 L-Serine + 0.00280616 K+ + 0.285438 L-Lysine + 0.00280616 Mg -> 0.00280616 apo-ACP + Biomass + 40 ADP + 40 H+ + 0.4846 PPi + 39.9972 Phosphate + 0.00280616 Dimethylbenzimidazole + 0.0250106 Peptidoglycan polymer (n-1 subunits) + 0.00280616 Cobinamide  (cytosol)

10. Peptidoglycan subunit synthesis
   Peptidoglycan polymer (n-1 subunits) + Undecaprenyl-diphospho-N-acetylmuramoyl--N-acetylglucosamine-L-ala-D-glu-meso-2-6-diaminopimeloyl-D-ala-D-ala <-> Peptidoglycan polymer (n subunits) + Bactoprenyl diphosphate  (cytosol)
   Genes: CDA47201.1 or CDA50354.1

11. O16 antigen polymerase (periplasm)
   (O16 antigen)x2 undecaprenyl diphosphate + O16 antigen undecaprenyl diphosphate <-> Bactoprenyl diphosphate + (O16 antigen)x3 undecaprenyl diphosphate  (cytosol)
   Genes: CDA47408.1

12. O16 antigen polymerase (periplasm)
   2 O16 antigen undecaprenyl diphosphate <-> Bactoprenyl diphosphate + (O16 antigen)x2 undecaprenyl diphosphate  (cytosol)
   Genes: CDA47408.1

13. DNA replication
   -> DNA replication  (cytosol)
   Genes: CDA47031.1 or CDA50124.1 or CDA50125.1 or (CDA50511.1 and CDA47403.1 and CDA49099.1 and CDA50674.1 and CDA48454.1 and CDA50355.1 and CDA48396.1 and CDA49261.1 and CDA46698.1 and CDA48456.1 and CDA47400.1 and CDA50625.1 and CDA49113.1 and CDA47742.1)

14. aminopeptidase, EC 3.4.13.18
   H2O + gly-asp-L <-> Glycine + L-Aspartate  (cytosol)
   Genes: CDA50690.1 or CDA47110.1 or CDA46981.1 or CDA50690.1

15. Gly-Phe aminopeptidase, EC 3.4.11.2
   Gly-Phe + H2O <-> L-Phenylalanine + Glycine  (cytosol)
   Genes: CDA50690.1 or CDA47110.1 or CDA46981.1 or CDA50690.1

16. aminopeptidase, EC 3.4.13.18
   L-alanylglycine + H2O <-> L-Alanine + Glycine  (cytosol)
   Genes: CDA50690.1 or CDA47110.1 or CDA46981.1 or CDA50690.1

17. Gly-Try aminopeptidase, EC 3.4.11.2
   Gly-Tyr + H2O <-> L-Tyrosine + Glycine  (cytosol)
   Genes: CDA50690.1 or CDA47110.1 or CDA46981.1 or CDA50690.1

18. aminopeptidase, EC 3.4.13.18
   Gly-Gln + H2O <-> Glycine + L-Glutamine  (cytosol)
   Genes: CDA50690.1 or CDA47110.1 or CDA46981.1 or CDA50690.1

19. Gly-Cys aminopeptidase, EC 3.4.11.2
   Gly-Cys + H2O <-> Glycine + L-Cysteine  (cytosol)
   Genes: CDA50690.1 or CDA47110.1 or CDA46981.1 or CDA50690.1

20. methionyl aminopeptidase
   gly-glu-L + H2O <-> L-Glutamate + Glycine  (cytosol)
   Genes: CDA50690.1 or CDA47110.1 or CDA46981.1 or CDA50690.1

21. 10-Formyltetrahydrofolate:L-glutamate ligase (ADP-forming), EC 6.3.2.12, 6.3.2.17
   10-Formyltetrahydrofolate + ATP + L-Glutamate -> Phosphate + 10-Formyl-THF-L-glutamate + ADP + H+  (cytosol)
   Genes: CDA50368.1 and CDA50368.1

22. methionyl aminopeptidase
   ala-L-glu-L + H2O <-> L-Glutamate + L-Alanine  (cytosol)
   Genes: CDA50690.1 or CDA47110.1 or CDA46981.1 or CDA50690.1

23. methionyl aminopeptidase
   ala-L-Thr-L + H2O <-> L-Threonine + L-Alanine  (cytosol)
   Genes: CDA50690.1 or CDA47110.1 or CDA46981.1 or CDA50690.1

24. aminopeptidase, EC 3.4.13.18
   Ala-Gln + H2O <-> L-Alanine + L-Glutamine  (cytosol)
   Genes: CDA50690.1 or CDA47110.1 or CDA46981.1 or CDA50690.1

25. aminopeptidase, EC 3.4.13.18
   ala-L-asp-L + H2O <-> L-Alanine + L-Aspartate  (cytosol)
   Genes: CDA50690.1 or CDA47110.1 or CDA46981.1 or CDA50690.1

26. aminopeptidase, EC 3.4.13.18
   Ala-His + H2O <-> L-Alanine + L-Histidine  (cytosol)
   Genes: CDA50690.1 or CDA47110.1 or CDA46981.1 or CDA50690.1

27. methionyl aminopeptidase
   met-L-ala-L + H2O + H+ <-> L-Alanine + L-Methionine  (cytosol)
   Genes: CDA50690.1 or CDA47110.1 or CDA46981.1 or CDA50690.1

28. UDP-N-acetylmuramate-alanine ligase
   ATP + L-Alanine + UDP-MurNAc -> H2O + ADP + Phosphate + UDP-N-acetylmuramoyl-L-alanine  (cytosol)

29. aminopeptidase, EC 3.4.13.18
   Gly-Met + H2O <-> Glycine + L-Methionine  (cytosol)
   Genes: CDA50690.1 or CDA47110.1 or CDA46981.1 or CDA50690.1

30. Gly-Leu aminopeptidase, EC 3.4.11.2
   Gly-Leu + H2O <-> Glycine + L-Leucine  (cytosol)
   Genes: CDA50690.1 or CDA47110.1 or CDA46981.1 or CDA50690.1

31. methionyl aminopeptidase
   gly-asn-L + H2O <-> Glycine + L-Asparagine  (cytosol)
   Genes: CDA50690.1 or CDA47110.1 or CDA46981.1 or CDA50690.1

32. O-Succinyl-L-homoserine succinate-lyase (adding cysteine), EC 2.5.1.48
   Cystathionine + Succinate + H+ <-> L-Cysteine + O-Succinyl-L-homoserine  (cytosol)
   Genes: CDA48142.1

33. 1-tetradecanoyl-sn-glycerol 3-phosphate O-acyltransferase (n-C14:0), EC 2.3.1.51
   1-tetradecanoyl-sn-glycerol 3-phosphate + H+ + Myristoyl-ACP -> 1,2-ditetradecanoyl-sn-glycerol 3-phosphate + ACP  (cytosol)
   Genes: CDA48447.1

34. CDP-diacylglycerol synthetase (n-C14:0), EC 2.7.7.41
   CTP + 1,2-ditetradecanoyl-sn-glycerol 3-phosphate -> PPi + H+ + CDP-1,2-ditetradecanoylglycerol  (cytosol)
   Genes: CDA47781.1

35. Phosphatidylserine syntase (n-C14:0), EC 2.7.8.8
   CDP-1,2-ditetradecanoylglycerol + L-Serine -> phosphatidylserine ditetradecanoyl + CMP + 2 H+  (cytosol)
   Genes: CDA50545.1

36. Phosphatidylserine decarboxylase (n-C14:0), EC 4.1.1.65
   2 H+ + phosphatidylserine ditetradecanoyl -> phosphatidylethanolamine ditetradecanoyl + CO2  (cytosol)
   Genes: CDA50544.1

37. isohexadecanoyl-phosphatidate cytidylyltransferase, EC 2.7.7.41
   1,2-diisohexadecanoyl-sn-glycerol 3-phosphate + CTP -> PPi + H+ + CDP-1,2-diisohexadecanoylglycerol  (cytosol)
   Genes: CDA47781.1

38. isohexadecanoyl-CDPdiacylglycerol-serine O-phosphatidyltransferase, EC 2.7.8.8
   L-Serine + CDP-1,2-diisohexadecanoylglycerol -> Diisohexadecanoylphosphatidylserine + CMP + 2 H+  (cytosol)
   Genes: CDA50545.1

39. isohexadecanoyl-phosphatidylserine decarboxylase, EC 4.1.1.65
   2 H+ + Diisohexadecanoylphosphatidylserine -> Diisohexadecanoylphosphatidylethanolamine + CO2  (cytosol)
   Genes: CDA50544.1

40. CDP-diacylglycerol synthetase (n-C14:1), EC 2.7.7.41
   1,2-ditetradec-7-enoyl-sn-glycerol 3-phosphate + CTP -> CDP-1,2-ditetradec-7-enoylglycerol + PPi + H+  (cytosol)
   Genes: CDA47781.1

41. Phosphatidylserine syntase (n-C14:1), EC 2.7.8.8
   L-Serine + CDP-1,2-ditetradec-7-enoylglycerol -> CMP + 2 H+ + phosphatidylserine ditetradec-7-enoyl  (cytosol)
   Genes: CDA50545.1

42. Phosphatidylserine decarboxylase (n-C14:1), EC 4.1.1.65
   phosphatidylserine ditetradec-7-enoyl + 2 H+ -> phosphatidylethanolamine ditetradec-7-enoyl + CO2  (cytosol)
   Genes: CDA50544.1

43. 5-methyl-3-hydroxy-hexanoyl-ACP hydro-lyase, EC 4.2.1.0
   5-methyl-3-hydroxy-hexanoyl-ACP <-> 5-methyl-trans-hex-2-enoyl-ACP + H2O  (cytosol)
   Genes: CDA47548.1

44. 7-methyl-3-hydroxy-octanoyl-ACP hydro-lyase, EC 4.2.1.0
   7-methyl-3-hydroxy-octanoyl-ACP <-> 7-methyl-trans-oct-2-enoyl-ACP + H2O  (cytosol)
   Genes: CDA47548.1

45. ATP:L-selenomethione S-adenosyltransferase, EC 2.5.1.6
   Selenomethionine + H2O + ATP -> Se-Adenosylselenomethionine + Phosphate + PPi + H+  (cytosol)
   Genes: CDA49262.1

46. NAD kinase (dTTP), EC 2.7.1.23
   TTP + NAD -> dTDP + NADP + H+  (cytosol)
   Genes: CDA46993.1

47. palmitoyl-lipoteichoic acid synthesis (n=24), linked, N-acetylglucosamine substituted, EC 2.7.8.-
   Palmitoyllipoteichoic acid (n=24), linked, unsubstituted + 24 UDP-N-acetylglucosamine <-> Palmitoyllipoteichoic acid (n=24), linked, N-acetyl-D-glucosamine + 24 UDP  (cytosol)
   Genes: CDA50017.1

48. methionyl aminopeptidase
   gly-pro-L + H2O -> Glycine + L-Proline  (cytosol)
   Genes: CDA50690.1 or CDA47110.1 or CDA46981.1 or CDA50690.1

49. FACOAL150(anteiso), EC 6.2.1.3
   fa4 + ATP + CoA -> fa4coa + PPi + AMP  (cytosol)
   Genes: CDA50515.1 or CDA47259.1

50. isotetradecanoyl-phosphatidate cytidylyltransferase, EC 2.7.7.41
   1,2-diisotetradecanoyl-sn-glycerol 3-phosphate + CTP -> PPi + H+ + CDP-1,2-diisotetradecanoylglycerol  (cytosol)
   Genes: CDA47781.1

51. isotetradecanoyl-CDPdiacylglycerol-serine O-phosphatidyltransferase, EC 2.7.8.8
   CDP-1,2-diisotetradecanoylglycerol + L-Serine -> Diisotetradecanoylphosphatidylserine + CMP + 2 H+  (cytosol)
   Genes: CDA50545.1

52. isotetradecanoyl-phosphatidylserine decarboxylase, EC 4.1.1.65
   2 H+ + Diisotetradecanoylphosphatidylserine -> Diisotetradecanoylphosphatidylethanolamine + CO2  (cytosol)
   Genes: CDA50544.1

53. lactate oxidation, EC 1.1.2.3
   L-Lactate + Ubiquinone-8 -> Ubiquinol-8 + Pyruvate  (cytosol)
   Genes: CDA50032.1

54. pyruvate ferredoxin oxidoreductase, EC 1.2.7.1
   Reducedferredoxin + CO2 + Acetyl-CoA + H+ <-> Oxidizedferredoxin + CoA + Pyruvate  (cytosol)
   Genes: CDA48968.1

55. anteisopentadecanoyl-lipoteichoic acid synthesis (n=24), linked, N-acetylglucosamine substituted, EC 2.7.8.-
   Anteisopentadecanoyllipoteichoic acid (n=24), linked, unsubstituted + 24 UDP-N-acetylglucosamine <-> Anteisopentadecanoyllipoteichoic acid (n=24), linked, N-acetyl-D-glucosamine + 24 UDP  (cytosol)
   Genes: CDA50017.1

56. 11-methyl-3-hydroxy-dodecanoyl-ACP hydro-lyase, EC 4.2.1.0
   11-methyl-3-hydroxy-dodecanoyl-ACP <-> 11-methyl-trans-dodec-2-enoyl-ACP + H2O  (cytosol)
   Genes: CDA47548.1

57. guanylate kinase (GMP:dATP)
   H+ + dATP + GMP <-> GDP + dADP  (cytosol)
   Genes: CDA50118.1

58. RNA transcription
   -> RNA transcription  (cytosol)
   Genes: CDA47313.1 and CDA50270.1 and CDA50415.1 and (CDA50702.1 or CDA47032.1) and CDA47117.1 and CDA47313.1 and CDA50229.1

59. 3-hydroxyacyl-[acyl-carrier-protein] dehydratase (n-C12:1), EC 4.2.1.61
   (R)-3-hydroxy-cis-dodec-5-enoyl-[acyl-carrier protein] <-> trans-3-cis-5-dodecenoyl-[acyl-carrier protein] + H2O  (cytosol)
   Genes: CDA47548.1

60. murein D,D-carboxypeptidase (murein5p4p) (periplasm), EC 3.4.16.4
   two linked disacharide pentapeptide and tetrapeptide murein units (uncrosslinked, middle of chain) + H2O <-> D-Alanine + two linked disacharide tetrapeptide murein units (uncrosslinked, middle of chain)  (cytosol)
   Genes: CDA50248.1 or CDA47175.1

61. murein D,D-carboxypeptidase (murein5px4p) (periplasm), EC 3.4.16.4
   two disacharide linked murein units, pentapeptide crosslinked tetrapeptide (A2pm->D-ala) (middle of chain) + H2O <-> D-Alanine + two disacharide linked murein units, tetrapeptide corsslinked tetrapeptide (A2pm->D-ala) (middle of chain)  (cytosol)
   Genes: CDA50248.1 or CDA47175.1

62. murein D,D-endopeptidase (murein4px4p) (periplasm)
   two disacharide linked murein units, tetrapeptide corsslinked tetrapeptide (A2pm->D-ala) (middle of chain) + H2O <-> two linked disacharide tetrapeptide murein units (uncrosslinked, middle of chain)  (cytosol)
   Genes: CDA50248.1 or CDA47175.1

63. CDP-diacylglycerol synthetase (n-C12:0), EC 2.7.7.41
   1,2-didodecanoyl-sn-glycerol 3-phosphate + CTP -> CDP-1,2-didodecanoylglycerol + PPi + H+  (cytosol)
   Genes: CDA47781.1

64. Phosphatidylserine syntase (n-C12:0), EC 2.7.8.8
   L-Serine + CDP-1,2-didodecanoylglycerol -> CMP + 2 H+ + phosphatidylserine didodecanoyl  (cytosol)
   Genes: CDA50545.1

65. Phosphatidylserine decarboxylase (n-C12:0), EC 4.1.1.65
   phosphatidylserine didodecanoyl + 2 H+ -> phosphatidylethanolamine didodecanoyl + CO2  (cytosol)
   Genes: CDA50544.1

66. 14-methyl-3-hydroxy-hexa-decanoyl-ACP hydro-lyase, EC 4.2.1.0
   14-methyl-3-hydroxy-hexa-decanoyl-ACP <-> 14-methyl-trans-hexa-dec-2-enoyl-ACP + H2O  (cytosol)
   Genes: CDA47548.1

67. aldehyde dehydrogenase (aminoacetaldehyde, NAD)
   Aminoacetaldehyde + H2O + NAD -> NADH + Glycine + 2 H+  (cytosol)
   Genes: CDA50524.1

68. aminopeptidase, EC 3.4.13.18
   Ala-Leu + H2O -> L-Alanine + L-Leucine  (cytosol)
   Genes: CDA50690.1 or CDA47110.1 or CDA46981.1 or CDA50690.1

69. 15-methyl-3-hydroxy-hexa-decanoyl-ACP hydro-lyase, EC 4.2.1.0
   15-methyl-3-hydroxy-hexa-decanoyl-ACP <-> 15-methyl-trans-hexa-dec-2-enoyl-ACP + H2O  (cytosol)
   Genes: CDA47548.1

70. FACOAL170(anteiso), EC 6.2.1.3
   fa12 + ATP + CoA -> fa12coa + PPi + AMP  (cytosol)
   Genes: CDA50515.1 or CDA47259.1

71. Protein biosynthesis
   -> Protein biosynthesis  (cytosol)
   Genes: (CDA50107.1 and CDA50315.1 and CDA49102.1 and CDA48234.1 and CDA49097.1 and CDA46977.1 and CDA49995.1 and CDA47081.1 and CDA46996.1 and CDA47105.1 and CDA47101.1 and CDA47773.1 and CDA48439.1 and CDA47097.1 and CDA48394.1 and CDA47982.1 and CDA47295.1 and CDA50108.1 and CDA47085.1 and CDA50427.1 and CDA48393.1 and CDA47082.1 and CDA47077.1 and CDA49859.1 and CDA47297.1 and CDA47078.1 and CDA50366.1 and CDA48350.1 and CDA48331.1 and CDA49858.1 and CDA50271.1 and CDA47227.1 and CDA46949.1 and CDA47080.1 and CDA49868.1 and CDA47096.1 and CDA50378.1 and CDA47107.1 and CDA47597.1 and CDA47079.1 and CDA47763.1 and CDA50000.1 and CDA48853.1 and CDA47084.1 and CDA49242.1 and CDA50033.1 and CDA47087.1 and CDA48304.1 and CDA49996.1 and CDA47100.1 and CDA48235.1 and CDA47099.1 and CDA49100.1 and CDA47112.1 and CDA47240.1 and CDA50508.1 and CDA48010.1 and CDA47103.1 and CDA47118.1 and CDA49969.1 and CDA50253.1 and CDA50434.1 and CDA50540.1 and CDA47242.1 and CDA50509.1 and CDA47116.1 and CDA47083.1 and CDA50282.1 and CDA47086.1 and CDA46994.1 and CDA47095.1) or CDA50244.1 or CDA49997.1 or CDA47243.1 or CDA49994.1

72. polyphosphate kinase, EC 2.7.4.1
   ATP + Phosphate <-> ADP + PPi  (cytosol)
   Genes: CDA50561.1

73. dTDP-6-deoxy-L-mannose:NADP+ 4-oxidoreductase, EC 1.1.1.133
   GDP-L-rhamnose + NADP <-> GDP-4-oxo-L-rhamnose + NADPH + H+  (cytosol)
   Genes: CDA47975.1

74. aldehyde dehydrogenase (glyoxylate, NAD)
   Glyoxalate + H2O + NAD <-> Oxalate + NADH + 2 H+  (cytosol)
   Genes: CDA50524.1

75. CDP-diacylglycerol synthetase (n-C16:1), EC 2.7.7.41
   1,2-dihexadec-9-enoyl-sn-glycerol 3-phosphate + CTP -> PPi + H+ + CDP-1,2-dihexadec-9-enoylglycerol  (cytosol)
   Genes: CDA47781.1

76. Phosphatidylserine syntase (n-C16:1), EC 2.7.8.8
   CDP-1,2-dihexadec-9-enoylglycerol + L-Serine -> phosphatidylserine dihexadec-9-enoyl + CMP + 2 H+  (cytosol)
   Genes: CDA50545.1

77. Phosphatidylserine decarboxylase (n-C16:1), EC 4.1.1.65
   2 H+ + phosphatidylserine dihexadec-9-enoyl -> phosphatidylethanolamine dihexadec-9enoyl + CO2  (cytosol)
   Genes: CDA50544.1

78. anteisopentadecanoyl-phosphatidate cytidylyltransferase, EC 2.7.7.41
   1,2-dianteisopentadecanoyl-sn-glycerol 3-phosphate + CTP -> PPi + H+ + CDP-1,2-dianteisopentadecanoylglycerol  (cytosol)
   Genes: CDA47781.1

79. anteisopentadecanoyl-CDPdiacylglycerol-serine O-phosphatidyltransferase, EC 2.7.8.8
   CDP-1,2-dianteisopentadecanoylglycerol + L-Serine -> Dianteisopentadecanoylphosphatidylserine + CMP + 2 H+  (cytosol)
   Genes: CDA50545.1

80. anteisopentadecanoyl-phosphatidylserine decarboxylase, EC 4.1.1.65
   2 H+ + Dianteisopentadecanoylphosphatidylserine -> Dianteisopentadecanoylphosphatidylethanolamine + CO2  (cytosol)
   Genes: CDA50544.1

81. N-Acetyl-D-glucosamine(anhydrous)N-Acetylmuramyl-tripeptide amidase
   N-Acetyl-D-glucosamine(anhydrous)N-Acetylmuramyl-tripeptide + H2O <-> L-alanine-D-glutamate-meso-2,6-diaminoheptanedioate + N-Acetyl-D-glucosamine(anhydrous)N-Acetylmuramic acid  (cytosol)
   Genes: CDA48403.1

82. anhydrous-N-Acetylmuramyl-tripeptide amidase
   1,6-anhydrous-N-Acetylmuramyl-tripeptide + H2O <-> 1,6-anhydrous-N-Acetylmuramate + L-alanine-D-glutamate-meso-2,6-diaminoheptanedioate  (cytosol)
   Genes: CDA48403.1

83. anhydrous-N-Acetylmuramyl-tetrapeptide amidase
   1,6-anhydrous-N-Acetylmuramyl-tetrapeptide + H2O <-> L-alanine-D-glutamate-meso-2,6-diaminoheptanedioate-D-alanine + 1,6-anhydrous-N-Acetylmuramate  (cytosol)
   Genes: CDA48403.1

84. N-Acetyl-D-glucosamine(anhydrous)N-Acetylmuramyl-tetrapeptide amidase
   N-Acetyl-D-glucosamine(anhydrous)N-Acetylmuramyl-tetrapeptide + H2O <-> L-alanine-D-glutamate-meso-2,6-diaminoheptanedioate-D-alanine + N-Acetyl-D-glucosamine(anhydrous)N-Acetylmuramic acid  (cytosol)
   Genes: CDA48403.1

85. NADH:hydrogen-peroxide oxidoreductase, EC 1.11.1.1
   H2O2 + NADH + H+ -> 2 H2O + NAD  (cytosol)
   Genes: CDA47761.1 or CDA47757.1

86. fatty-acid--CoA ligase (hexadecenoate), peroxisomal
   ATP + CoA + hexadecenoate -> Hexadecenoyl-CoA + PPi + AMP  (cytosol)
   Genes: CDA50515.1 or CDA47259.1

87. 3-Phospho-D-glyceroyl phosphate phosphohydrolase, EC 3.6.1.7
   H2O + 1,3-Bisphospho-D-glycerate -> Phosphate + H+ + 3-Phosphoglycerate  (cytosol)
   Genes: CDA50041.1

88. ATP:D-fructose 6-phosphotransferase, EC 2.7.1.1, 2.7.1.4
   D-Fructose + ATP -> ADP + H+ + D-fructose-6-phosphate  (cytosol)
   Genes: CDA49959.1

89. D-glucose-6-phosphate aldose-ketose-isomerase, EC 5.3.1.9
   D-glucose-6-phosphate <-> D-fructose-6-phosphate  (cytosol)
   Genes: CDA47285.1

90. 1-octadec-7-enoyl-sn-glycerol 3-phosphate O-acyltransferase (n-C18:1), EC 2.3.1.51
   Octadecenoyl-ACP + 1-octadec-11-enoyl-sn-glycerol 3-phosphate + H+ -> 1,2-dioctadec-11-enoyl-sn-glycerol 3-phosphate + ACP  (cytosol)
   Genes: CDA48447.1

91. CDP-diacylglycerol synthetase (n-C18:1), EC 2.7.7.41
   CTP + 1,2-dioctadec-11-enoyl-sn-glycerol 3-phosphate -> CDP-1,2-dioctadec-11-enoylglycerol + PPi + H+  (cytosol)
   Genes: CDA47781.1

92. Phosphatidylserine syntase (n-C18:1), EC 2.7.8.8
   L-Serine + CDP-1,2-dioctadec-11-enoylglycerol -> phosphatidylserine dioctadec-11-enoyl + CMP + 2 H+  (cytosol)
   Genes: CDA50545.1

93. Phosphatidylserine decarboxylase (n-C18:1), EC 4.1.1.65
   2 H+ + phosphatidylserine dioctadec-11-enoyl -> phosphatidylethanolamine dioctadec-11-enoyl + CO2  (cytosol)
   Genes: CDA50544.1

94. anteisoheptadecanoyl-phosphatidate cytidylyltransferase, EC 2.7.7.41
   1,2-dianteisoheptadecanoyl-sn-glycerol 3-phosphate + CTP -> PPi + H+ + CDP-1,2-dianteisoheptadecanoylglycerol  (cytosol)
   Genes: CDA47781.1

95. anteisoheptadecanoyl-CDPdiacylglycerol-serine O-phosphatidyltransferase, EC 2.7.8.8
   CDP-1,2-dianteisoheptadecanoylglycerol + L-Serine -> Dianteisoheptadecanoylphosphatidylserine + CMP + 2 H+  (cytosol)
   Genes: CDA50545.1

96. anteisoheptadecanoyl-phosphatidylserine decarboxylase, EC 4.1.1.65
   2 H+ + Dianteisoheptadecanoylphosphatidylserine -> Dianteisoheptadecanoylphosphatidylethanolamine + CO2  (cytosol)
   Genes: CDA50544.1

97. 3-hydroxyacyl-[acyl-carrier-protein] dehydratase (n-C18:0), EC 4.2.1.61
   R-3-Hydroxyoctadecanoyl-acyl-carrierprotein- <-> trans-octadec-2-enoyl-[acyl-carrier protein] + H2O  (cytosol)
   Genes: CDA47548.1

98. 10-methyl-3-hydroxy-dodecanoyl-ACP hydro-lyase, EC 4.2.1.0
   10-methyl-3-hydroxy-dodecanoyl-ACP <-> 10-methyl-trans-dodec-2-enoyl-ACP + H2O  (cytosol)
   Genes: CDA47548.1

99. 3-Oxooctodecanoyl-ACP:malonyl-[acyl-carrier-protein] C-acyltransferase (decarboxylating), EC 2.3.1.0
   hexadecanoyl-acp + Malonyl-acyl-carrierprotein- -> CO2 + ACP + 3-Oxooctodecanoyl-ACP  (cytosol)
   Genes: CDA50416.1

100. 3-Hydroxyoctodecanoyl-ACP:NADP+ oxidoreductase, EC 1.1.1.0
   3-Oxooctodecanoyl-ACP + NADPH + H+ <-> 3-Hydroxyoctodecanoyl-ACP + NADP  (cytosol)
   Genes: CDA50418.1

101. trans-Octodec-2-enoyl-ACP hydro-lyase, EC 4.2.1.0
   3-Hydroxyoctodecanoyl-ACP <-> trans-Octodec-2-enoyl-ACP + H2O  (cytosol)
   Genes: CDA47548.1

102. isopentadecanoyl-lipoteichoic acid synthesis (n=24), linked, N-acetylglucosamine substituted, EC 2.7.8.-
   Isopentadecanoyllipoteichoic acid (n=24), linked, unsubstituted + 24 UDP-N-acetylglucosamine <-> Isopentadecanoyllipoteichoic acid (n=24), linked, N-acetyl-D-glucosamine + 24 UDP  (cytosol)
   Genes: CDA50017.1

103. L-Lactate dehydrogenase (menaquinone), EC 1.1.2.3
   Menaquinone 8 + L-Lactate -> Menaquinol 8 + Pyruvate  (cytosol)
   Genes: CDA50032.1

104. FACOAL140(ISO), EC 6.2.1.3
   fa1 + ATP + CoA -> fa1coa + PPi + AMP  (cytosol)
   Genes: CDA50515.1 or CDA47259.1

105. malonate carboxy-lyase (biotin-independent/biotin-dependent), EC 4.1.1.88, 4.1.1.89
   Malonate + H+ -> CO2 + Acetate  (cytosol)
   Genes: CDA48335.1

106. CDP-diacylglycerol synthetase (n-C16:0), EC 2.7.7.41
   1,2-dihexadecanoyl-sn-glycerol 3-phosphate + CTP -> CDP-1,2-dihexadecanoylglycerol + PPi + H+  (cytosol)
   Genes: CDA47781.1

107. Phosphatidylserine syntase (n-C16:0), EC 2.7.8.8
   L-Serine + CDP-1,2-dihexadecanoylglycerol -> CMP + 2 H+ + phosphatidylserine dihexadecanoyl  (cytosol)
   Genes: CDA50545.1

108. Phosphatidylserine decarboxylase (n-C16:0), EC 4.1.1.65
   phosphatidylserine dihexadecanoyl + 2 H+ -> phosphatidylethanolamine dihexadecanoyl + CO2  (cytosol)
   Genes: CDA50544.1

109. FACOAL170(ISO), EC 6.2.1.3
   fa11 + ATP + CoA -> fa11coa + PPi + AMP  (cytosol)
   Genes: CDA50515.1 or CDA47259.1

110. 4-methyl-3-hydroxy-hexanoyl-ACP hydro-lyase, EC 4.2.1.0
   4-methyl-3-hydroxy-hexanoyl-ACP <-> 4-methyl-trans-hex-2-enoyl-ACP + H2O  (cytosol)
   Genes: CDA47548.1

111. stearoyl-lipoteichoic acid synthesis (n=24), linked, N-acetylglucosamine substituted, EC 2.7.8.-
   Stearoyllipoteichoic acid (n=24), linked, unsubstituted + 24 UDP-N-acetylglucosamine <-> Stearoyllipoteichoic acid (n=24), linked, N-acetyl-D-glucosamine + 24 UDP  (cytosol)
   Genes: CDA50017.1

112. FACOAL150(ISO), EC 6.2.1.3
   fa3 + ATP + CoA -> fa3coa + PPi + AMP  (cytosol)
   Genes: CDA50515.1 or CDA47259.1

113. isopentadecanoyl-phosphatidate cytidylyltransferase, EC 2.7.7.41
   1,2-diisopentadecanoyl-sn-glycerol 3-phosphate + CTP -> PPi + H+ + CDP-1,2-diisopentadecanoylglycerol  (cytosol)
   Genes: CDA47781.1

114. isopentadecanoyl-CDPdiacylglycerol-serine O-phosphatidyltransferase, EC 2.7.8.8
   CDP-1,2-diisopentadecanoylglycerol + L-Serine -> CMP + 2 H+ + Diisopentadecanoylphosphatidylserine  (cytosol)
   Genes: CDA50545.1

115. isopentadecanoyl-phosphatidylserine decarboxylase, EC 4.1.1.65
   Diisopentadecanoylphosphatidylserine + 2 H+ -> Diisopentadecanoylphosphatidylethanolamine + CO2  (cytosol)
   Genes: CDA50544.1

116. isohexadecanoyl-lipoteichoic acid synthesis (n=24), linked, N-acetylglucosamine substituted, EC 2.7.8.-
   Isohexadecanoyllipoteichoic acid (n=24), linked, unsubstituted + 24 UDP-N-acetylglucosamine <-> Isohexadecanoyllipoteichoic acid (n=24), linked, N-acetyl-D-glucosamine + 24 UDP  (cytosol)
   Genes: CDA50017.1

117. murein D,D-endopeptidase (murein4px4px4p) (periplasm)
   three disacharide linked murein units (tetrapeptide crosslinked tetrapeptide (A2pm->D-ala) & tetrapeptide corsslinked tetrapeptide (A2pm->D-ala)) (middle of chain) + H2O <-> three disacharide linked murein units (tetrapeptide crosslinked tetrapeptide (A2pm->D-ala), one uncrosslinked tetrapaptide) (middle of chain)  (cytosol)
   Genes: CDA50248.1 or CDA47175.1

118. glycerol-3-phosphate acyltransferase (C16:0), EC 2.3.1.15
   Palmitoyl-ACP + 2 H+ + Glycerol-3-phosphate -> 1-hexadecanoyl-sn-glycerol 3-phosphate + ACP  (cytosol)
   Genes: CDA50417.1

119. 3-hydroxyacyl-[acyl-carrier-protein] dehydratase (n-C14:1), EC 4.2.1.61
   (R)-3-hydroxy-cis-myristol-7-eoyl-[acyl-carrier protein] <-> trans-3-cis-7-myristoleoyl-[acyl-carrier protein] + H2O  (cytosol)
   Genes: CDA47548.1

120. Acetamide amidohydrolase, EC 3.5.1.4
   Acetamide + H2O -> NH3 + Acetate  (cytosol)
   Genes: CDA47984.1

121. myristoyl-lipoteichoic acid synthesis (n=24), linked, N-acetylglucosamine substituted, EC 2.7.8.-
   Myristoyllipoteichoic acid (n=24), linked, unsubstituted + 24 UDP-N-acetylglucosamine <-> Myristoyllipoteichoic acid (n=24), linked, N-acetyl-D-glucosamine + 24 UDP  (cytosol)
   Genes: CDA50017.1

122. protein-dithiol:NADP+ oxidoreductase, EC 1.8.1.8
   Protein dithiol + NADP <-> Protein disulfide + NADPH + H+  (cytosol)
   Genes: CDA47449.1

123. Cystathionine L-homocysteine-lyase (deaminating), EC 4.4.1.8
   H2O + Cystathionine -> NH3 + Pyruvate + Homocysteine  (cytosol)
   Genes: CDA48143.1

124. 4-amino-2-methyl-5-phosphomethylpyrimidine synthetase
   H2O + NAD + AIR <-> NADH + 2 Formate + 4 H+ + 4-Amino-5-phosphomethyl-2-methylpyrimidine  (cytosol)
   Genes: CDA48464.1

125. Cobalt-precorrin-2 C(20)-methyltransferase, EC 2.1.1.151
   S-Adenosyl-L-methionine + 2 H+ + Cobalt-precorrin 2 <-> S-Adenosyl-homocysteine + Cobalt-precorrin 3  (cytosol)
   Genes: CDA49931.1

126. isoheptadecanoyl-phosphatidate cytidylyltransferase, EC 2.7.7.41
   1,2-diisoheptadecanoyl-sn-glycerol 3-phosphate + CTP -> PPi + H+ + CDP-1,2-diisoheptadecanoylglycerol  (cytosol)
   Genes: CDA47781.1

127. isoheptadecanoyl-CDPdiacylglycerol-serine O-phosphatidyltransferase, EC 2.7.8.8
   CDP-1,2-diisoheptadecanoylglycerol + L-Serine -> Diisoheptadecanoylphosphatidylserine + CMP + 2 H+  (cytosol)
   Genes: CDA50545.1

128. isoheptadecanoyl-phosphatidylserine decarboxylase, EC 4.1.1.65
   2 H+ + Diisoheptadecanoylphosphatidylserine -> Diisoheptadecanoylphosphatidylethanolamine + CO2  (cytosol)
   Genes: CDA50544.1

129. isotetradecanoyl-lipoteichoic acid synthesis (n=24), linked, N-acetylglucosamine substituted, EC 2.7.8.-
   Isotetradecanoyllipoteichoic acid (n=24), linked, unsubstituted + 24 UDP-N-acetylglucosamine <-> Isotetradecanoyllipoteichoic acid (n=24), linked, N-acetyl-D-glucosamine + 24 UDP  (cytosol)
   Genes: CDA50017.1

130. polyphosphate kinase, EC 2.7.4.1
   ATP + PPi + H+ <-> ADP + Triphosphate  (cytosol)
   Genes: CDA50561.1

131. adenylate kinase (Inorganic triphosphate)
   AMP + Triphosphate <-> ADP + PPi  (cytosol)
   Genes: CDA47109.1

132. rxn42230_c0, EC 2.5.1.17
   Reduced-Flavoproteins + 2 Cbi(II) + 2 ATP <-> Oxidized-Flavoproteins + 3 H+ + 2 Triphosphate + 2 Adenosyl cobinamide  (cytosol)
   Genes: CDA49929.1 or CDA46850.1 or CDA48872.1

133. fatty-acid--CoA ligase (octadecenoate)
   octadecenoate + ATP + CoA -> Octadecenoyl-CoA + PPi + AMP  (cytosol)
   Genes: CDA50515.1 or CDA47259.1

134. Nucleoside triphosphate pyrophosphorylase (dttp), EC 3.6.1.-
   H2O + TTP -> PPi + 2 H+ + dTMP  (cytosol)
   Genes: CDA48395.1

135. (S)-2-Aceto-2-hydroxybutanoate pyruvate-lyase (carboxylating), EC 2.2.1.6
   2-Oxobutyrate + 2-Hydroxyethyl-ThPP <-> TPP + 2-Aceto-2-hydroxybutanoate  (cytosol)
   Genes: CDA48700.1 and CDA48699.1

136. rxn04132
   5-Hydroxyisourate + H2O -> CO2 + H+ + (R)-Allantoin  (cytosol)

137. rxn04133
   H2O + 5-Hydroxyisourate -> CO2 + H+ + Allantoin  (cytosol)

138. RXN-13329
   NH3 + Glyoxalate -> Iminoglycine + H2O  (cytosol)

139. rxn12008, EC 2.5.1.-
   all-trans-Heptaprenyl diphosphate + Isopentenyldiphosphate -> Farnesylfarnesylgeraniol + PPi + H+  (cytosol)

140. O-Succinylbenzoyl-CoA 1,4-dihydroxy-2-naphthoate-lyase, EC 4.1.3.36
   Succinylbenzoyl-CoA -> CoA + 1-4-Dihydroxy-2-naphthoate  (cytosol)

141. LPS heptose kinase I (LPS core synthesis)
   heptosyl-heptosyl-kdo2-lipidA + ATP -> phospho-heptosyl-heptosyl-kdo2-lipidA + ADP + 4 H+  (cytosol)

142. heptosyltransferase III (LPS core synthesis)
   ADP-L-glycero-D-manno-heptose + phospho-heptosyl-heptosyl-kdo2-lipidA -> ADP + heptosyl-phospho-heptosyl-heptosyl-kdo2-lipidA  (cytosol)

143. LPS heptose kinase II (LPS core synthesis)
   heptosyl-phospho-heptosyl-heptosyl-kdo2-lipidA + ATP -> phospho-heptosyl-phospho-heptosyl-heptosyl-kdo2-lipidA + ADP + H+  (cytosol)

144. 3-deoxy-D-manno-octulosonic acid transferase III (LPS core biosynthesis)
   CMP-KDO + phospho-heptosyl-phospho-heptosyl-heptosyl-kdo2-lipidA -> CMP + H+ + kdo-phospho-heptosyl-phospho-heptosyl-heptosyl-kdo2-lipidA  (cytosol)

145. rhamnosyltransferase I (LPS core biosynthesis)
   kdo-phospho-heptosyl-phospho-heptosyl-heptosyl-kdo2-lipidA + 4 H+ + dTDP-rhamnose -> inner core oligosaccharide lipid A + dTDP  (cytosol)

146. glucosyltransferase I (LPS core synthesis)
   UDP-glucose + inner core oligosaccharide lipid A -> UDP + 4 H+ + glucosyl-inner core oligosaccharide lipid A  (cytosol)

147. galactosyltransferase I (LPS core synthesis)
   glucosyl-inner core oligosaccharide lipid A + UDP-glucose -> galactosyl-glucosyl-inner core oligosaccharide lipid A + UDP  (cytosol)

148. glucosyltransferase II (LPS core synthesis)
   UDP-glucose + galactosyl-glucosyl-inner core oligosaccharide lipid A -> UDP + glucosyl-galactosyl-glucosyl-inner core oligosaccharide lipid A  (cytosol)

149. glucosyltransferase III (LPS core synthesis)
   glucosyl-galactosyl-glucosyl-inner core oligosaccharide lipid A + UDP-glucose -> UDP + glucosyl-glucosyl-galactosyl-glucosyl-inner core oligosaccharide lipid A  (cytosol)

150. heptosyltransferase IV (LPS core synthesis)
   glucosyl-glucosyl-galactosyl-glucosyl-inner core oligosaccharide lipid A + ADP-L-glycero-D-manno-heptose -> ADP + core oligosaccharide lipid A  (cytosol)

151. nitrite Reductase (Ubiquinole-8, periplasm)
   Nitrite + 2 H+ + 3 Ubiquinol-8 -> 2 H2O + NH3 + 3 Ubiquinone-8  (cytosol)

152. fumarate reductase, EC 1.3.99.1
   Fumarate + 2-Demethylmenaquinol 8 -> Succinate + 2-Demethylmenaquinone 8  (cytosol)

153. diacylglycerol kinase (n-C18:0), EC 2.7.1.107
   1,2-Diacyl-sn-glycerol dioctadecanoyl + ATP -> ADP + 1,2-dioctadecanoyl-sn-glycerol 3-phosphate  (cytosol)

154. CDP-diacylglycerol synthetase (n-C18:0), EC 2.7.7.41
   1,2-dioctadecanoyl-sn-glycerol 3-phosphate + CTP -> CDP-1,2-dioctadecanoylglycerol + PPi + H+  (cytosol)
   Genes: CDA47781.1

155. Phosphatidylserine syntase (n-C18:0), EC 2.7.8.8
   L-Serine + CDP-1,2-dioctadecanoylglycerol -> CMP + 2 H+ + phosphatidylserine dioctadecanoyl  (cytosol)
   Genes: CDA50545.1

156. Phosphatidylserine decarboxylase (n-C18:0), EC 4.1.1.65
   phosphatidylserine dioctadecanoyl + 2 H+ -> phosphatidylethanolamine dioctadecanoyl + CO2  (cytosol)
   Genes: CDA50544.1

157. Phosphatidylglycerol synthase (n-C18:0), EC 2.7.8.5
   Glycerol-3-phosphate + CDP-1,2-dioctadecanoylglycerol -> CMP + Phosphatidylglycerophosphate dioctadecanoyl  (cytosol)

158. phosphatidylglycerol phosphate phosphatase (n-C18:0), EC 3.1.3.27
   Phosphatidylglycerophosphate dioctadecanoyl + H2O -> Phosphate + H+ + Phosphatidylglycerol dioctadecanoyl  (cytosol)

159. stearoyl-cardiolipin synthase
   2 Phosphatidylglycerol dioctadecanoyl -> Glycerol + Stearoylcardiolipin (B. subtilis)  (cytosol)

160. Adenosine 3',5'-bisphosphate 3'-phosphohydrolase, EC 3.1.3.7
   Adenosine 3-5-bisphosphate + H2O -> Phosphate + AMP  (cytosol)

161. 1,4-alpha-glucan-branching enzyme
   Phosphate + Glycogen -> Glucose-1-phosphate + glycogen(n-1)  (cytosol)

162. L-Arginine,NADPH:oxygen oxidoreductase (nitric-oxide-forming), EC 1.14.13.39
   NADPH + 3 O2 + 2 L-Arginine -> 2 H2O + NADP + H+ + 2 Citrulline + 2 NO  (cytosol)

163. nitric oxide, NAD(P)H2:oxygen oxidoreductase, EC 1.14.12.17
   2 NO + NADH + 2 O2 -> 2 Nitrate + NAD + H+  (cytosol)

164. riboflavin synthase alpha chain
   5-Amino-6--5-phosphoribitylaminouracil + 4--1-D-Ribitylamino-5-aminouracil -> Phosphate + 2 6-7-Dimethyl-8--1-D-ribityllumazine  (cytosol)

165. 3-oxoacyl-[acyl-carrier-protein] reductase
   NADPH + H+ + 3-oxodecanoyl-acp -> NADP + 3-hydroxydecanoyl-acp  (cytosol)

166. 3-hydroxyacyl-[acyl-carrier-protein] dehydrase
   3-hydroxydecanoyl-acp -> H2O + (2E)-Decenoyl-[acp]  (cytosol)

167. CYSTATHIONASE-RXN
   H2O + (2R)-2-azaniumyl-4-{[(2R)-2-azaniumyl-2-carboxylatoethyl]sulfanyl}butanoate -> L-Cysteine + L-Homoserine  (cytosol)

168. GLYCOLALD-DEHYDROG-RXN
   NAD + Glycolaldehyde -> NADH + Glycolate  (cytosol)

169. RXN-7678
   Chlorophyll b + NADP -> 7(1)-Hydroxychlorophyll a + NADPH + O2  (cytosol)

170. rxn47493_c0
   NH3 + phosphoribulosylformimino-AICAR-phosphate -> H2O + H+ + D-erythro-imidazol-glycerol-phosphate + AICAR  (cytosol)

171. biotin-carboxyl-carrier-protein:carbon-dioxide ligase (ADP-forming), EC 6.3.4.14
   H2CO3 + Holo-[carboxylase] + ATP -> Carboxybiotin-carboxyl-carrier protein + ADP + Phosphate + H+  (cytosol)
   Genes: CDA50370.1

172. Acetyl-CoA:carbon-dioxide ligase (ADP-forming), EC 6.4.1.2
   Acetyl-CoA + Carboxybiotin-carboxyl-carrier protein -> Malonyl-CoA + Holo-[carboxylase]  (cytosol)
   Genes: CDA47414.1 and CDA47414.1